AGORA2 Lactobacillus plantarum subsp plantarum ST III: Aminobenzoate degradation
Organism: Lactobacillus plantarum subsp plantarum ST III
4 reactions and 4 genes.
Reactions are grouped by the subsystem they have in other AGORA2 strains.

1. 4-aminobenzoate,NADPH:oxygen oxidoreductase (1-hydroxylating, decarboxylating) (ABZOOR)
   4-Aminobenzoate + 2 H+ + NADPH + O2 → 4-Aminophenol + CO2 + H2O + NADP+  (cytoplasm)
   Genes: LPST_RS00295

2. 4-aminobenzoate,NADH:oxygen oxidoreductase (1-hydroxylating, decarboxylating) (ABZOR)
   4-Aminobenzoate + 2 H+ + NADH + O2 → 4-Aminophenol + CO2 + H2O + NAD+  (cytoplasm)
   Genes: LPST_RS00295

3. Aryl dialkyl phosphate hydrolase (ADAPH)
   Aryl dialkyl phosphate + H2O ⇌ Dialkyl phosphate + H+ + Phenol  (cytoplasm)
   Genes: LPST_RS02700 or WP_013355242.1

4. Acylamide aminohydrolase (BZAMAH), EC 3.5.1.4
   Benzamide + H2O → benzoate + Ammonium  (cytoplasm)
   Genes: LPST_RS01770

Genes: LPST_RS00295, LPST_RS02700, WP_013355242.1, LPST_RS01770